Nucleotide Salvage Pathway in an organism or community that the file does not name
Subsystem of imIsor_annotated (weilandtd/flux-transfomer), a genome-scale metabolic model of an organism or community that the file does not name. It holds 21 reactions.
The model file names no subsystems; reactions are grouped by the subsystem or pathway that their identifiers have in BiGG, VMH, KEGG or MetaCyc, so a group may be only a fragment of its pathway.

- AMP + ATP → 2 ADP in the cytosol. Adenylate kinase (EC 2.7.4.3), no gene assigned.
- adenosine + ATP → ADP + AMP + H+ in the cytosol. Adenosine kinase (EC 2.7.1.20, 2.7.1.74), no gene assigned.
- ATP + CMP → ADP + CDP in the cytosol. Cytidylate kinase (CMP) (EC 2.7.4.14, 2.7.4.25), no gene assigned.
- ATP + CDP → ADP + CTP in the cytosol. Nucleoside-diphosphate kinase (ATP:CDP) (EC 2.7.4.6), no gene assigned.
- CTP + H2O → CDP + H+ + phosphate in the cytosol. Nucleoside-triphosphatase (CTP) (EC 3.6.1.15, 3.6.1.5), no gene assigned.
- CDP + TRX1 → dCDP + H2O + TRX1 disulphide in the cytosol. Ribonucleoside-diphosphate reductase (CDP) (EC 1.17.4.1), no gene assigned.
- ATP + dCDP → ADP + dCTP in the cytosol. Nucleoside-diphosphate kinase (ATP:dCDP) (EC 2.7.4.6), no gene assigned.
- ATP + GMP → ADP + GDP in the cytosol. Guanylate kinase (GMP:ATP) (EC 2.7.4.8), no gene assigned.
- ATP + GDP → ADP + GTP in the cytosol. Nucleoside-diphosphate kinase (ATP:GDP) (EC 2.7.4.6), no gene assigned.
- ATP + UDP → ADP + UTP in the cytosol. Nucleoside-diphosphate kinase (ATP:UDP) (EC 2.7.4.6), no gene assigned.
- ADP + TRX1 → dADP + H2O + TRX1 disulphide in the cytosol. Ribonucleoside-diphosphate reductase (ADP) (EC 1.17.4.1), no gene assigned.
- ATP + dADP → ADP + dATP in the cytosol. Nucleoside-diphosphate kinase (ATP:dADP) (EC 2.7.4.6), no gene assigned.
- GDP + TRX1 → dGDP + H2O + TRX1 disulphide in the cytosol. Ribonucleoside-diphosphate reductase (GDP) (EC 1.17.4.1), no gene assigned.
- ATP + dGDP → ADP + dGTP in the cytosol. Nucleoside-diphosphate kinase (ATP:dGDP) (EC 2.7.4.6), no gene assigned.
- TRX1 + UDP → dUDP + H2O + TRX1 disulphide in the cytosol. Ribonucleoside-diphosphate reductase (UDP) (EC 1.17.4.1), no gene assigned.
- ATP + dUDP → ADP + dUTP in the cytosol. Nucleoside-diphosphate kinase (ATP:dUDP) (EC 2.7.4.6), no gene assigned.
- dUTP + H2O → dUMP + H+ + diphosphate in the cytosol. DUTP diphosphatase (EC 3.6.1.-, 3.6.1.23, 3.6.1.9), no gene assigned.
- dUMP + 5,10-methylenetetrahydrofolate → dihydrofolic acid + dTMP in the cytosol. Thymidylate synthase (EC 2.1.1.45), no gene assigned.
- ATP + dTMP → ADP + dTDP in the cytosol. DTMP kinase (EC 2.7.4.12, 2.7.4.13, 2.7.4.9), no gene assigned.
- ATP + dTDP → ADP + dTTP in the cytosol. Nucleoside-diphosphate kinase (ATP:dTDP) (EC 2.7.4.6), no gene assigned.
- ATP + UMP → ADP + UDP in the cytosol. UMP kinase (EC 2.7.4.14, 2.7.4.22, 2.7.4.4), no gene assigned.